bg11-EX_photon_e:127.48-EX_fe2_e:6.61eminus05-EX_fe3_e:6.02eminus05-deletion_IsiA_24h_30Context_Model (extrevaro/e-merlin): Transport, Inner Membrane
Organism: an organism or community that the file does not name
8 reactions and 19 genes.
The model file names no subsystems; reactions are grouped by the subsystem or pathway that their identifiers have in BiGG, VMH, KEGG or MetaCyc, so a group may be only a fragment of its pathway.

reaction | equation | compartment | EC | gene rule | PMID
H2CO3_NAt_syn: Bicarbonate transport (Na/HCO3 cotransport periplasme) | Sodium [periplasm] + Bicarbonate [periplasm] -> Bicarbonate [cytosol] + Sodium [cytosol] | several | - | SGL_RS09335 or SGL_RS15100 | -
PTRCabcpp: Putrescine transport via ABC system (periplasm) | H2O [cytosol] + ATP C10H12N5O13P3 [cytosol] + Putrescine [periplasm] -> ADP C10H12N5O10P2 [cytosol] + H+ [cytosol] + Putrescine [cytosol] + Phosphate [cytosol] | several | 3.6.3.31 | SGL_RS12030 | -
SPMDabcpp: Spermidine transport via ABC system (periplasm) | H2O [cytosol] + ATP C10H12N5O13P3 [cytosol] + Spermidine [periplasm] -> ADP C10H12N5O10P2 [cytosol] + H+ [cytosol] + Phosphate [cytosol] + Spermidine [cytosol] | several | 3.6.3.31 | SGL_RS12030 | -
CUabcpp: Copper transport via ABC system (periplasm) | H2O [cytosol] + ATP C10H12N5O13P3 [cytosol] + Copper [periplasm] -> ADP C10H12N5O10P2 [cytosol] + H+ [cytosol] + Phosphate [cytosol] + Copper [cytosol] | several | 3.6.3.4 | SGL_RS05435 or SGL_RS12475 | -
NO3abcpp: Nitrate transport via ABC system (periplasm) | H2O [cytosol] + ATP C10H12N5O13P3 [cytosol] + Nitrate [periplasm] -> ADP C10H12N5O10P2 [cytosol] + H+ [cytosol] + Phosphate [cytosol] + Nitrate [cytosol] | several | 3.6.3.26 | (SGL_RS05565 and SGL_RS05570 and SGL_RS06585 and SGL_RS06595) or (SGL_RS05565 and SGL_RS06585 and SGL_RS06590 and SGL_RS06595) or (SGL_RS05570 and SGL_RS06580 and SGL_RS06585 and SGL_RS06595) or (SGL_RS06580 and SGL_RS06585 and SGL_RS06590 and SGL_RS06595) or (SGL_RS05565 and SGL_RS05570 and SGL_RS05575 and SGL_RS06585 and SGL_RS15515) or (SGL_RS05565 and SGL_RS05575 and SGL_RS06585 and SGL_RS06590 and SGL_RS15515) or (SGL_RS05570 and SGL_RS05575 and SGL_RS06580 and SGL_RS06585 and SGL_RS15515) or (SGL_RS05575 and SGL_RS06580 and SGL_RS06585 and SGL_RS06590 and SGL_RS15515) | -
MNt2pp: Manganese (Mn+2) transport in via proton symport (periplasm) | H+ [periplasm] + Manganese [periplasm] -> H+ [cytosol] + Manganese [cytosol] | several | - | SGL_RS08810 and SGL_RS08815 and SGL_RS08820 | -
H2Otpp: H2O transport via diffusion (periplasm) | H2O [periplasm] <-> H2O [cytosol] | several | - | SGL_RS08525 | -
CA2abcpp: Calcium transport via ABC system (periplasm) | H2O [cytosol] + ATP C10H12N5O13P3 [cytosol] + Calcium [periplasm] -> ADP C10H12N5O10P2 [cytosol] + H+ [cytosol] + Phosphate [cytosol] + Calcium [cytosol] | several | 3.6.3, 3.6.3.8 | SGL_RS08700 or SGL_RS16270 | -